Cysteine and methionine metabolism in an organism or community that the file does not name
Subsystem of 2025-01-08_Scott_draft-model-from-KBase_PHB_Michelle (C-CoMP-STC/GEM-mit1002), a genome-scale metabolic model of an organism or community that the file does not name. It holds 13 reactions and 11 genes.
The model file names no subsystems; reactions are grouped by the subsystem or pathway that their identifiers have in BiGG, VMH, KEGG or MetaCyc, so a group may be only a fragment of its pathway.

reaction | equation | compartment | EC | gene rule | PMID
rxn00423_c0: acetyl-CoA:L-serine O-acetyltransferase | Acetyl-CoA + L-Serine → CoA + O-Acetyl-L-serine | cytosol | 2.3.1.30 | 148_gene | -
rxn00649_c0: O3-acetyl-L-serine:hydrogen-sulfide 2-amino-2-carboxyethyltransferase | H2S + O-Acetyl-L-serine → Acetate + L-Cysteine | cytosol | 2.5.1.47, 2.5.1.65 | 2152_gene | -
rxn00647_c0: L-Cysteine:2-oxoglutarate aminotransferase | 2-Oxoglutarate + L-Cysteine ⇌ L-Glutamate + Mercaptopyruvate | cytosol | 2.6.1.3, 2.6.1.1 | 2183_gene | -
rxn01757_c0: L-Cysteate:2-oxoglutarate aminotransferase | 2-Oxoglutarate + L-Cysteate ⇌ L-Glutamate + 3-Sulfopyruvate | cytosol | 2.6.1.1 | 2183_gene | -
rxn01021_c0: Methylthioadenosine methylthioribohydrolase | H2O + 5-Methylthioadenosine ⇌ Adenine + 5-Methylthio-D-ribose | cytosol | 3.2.2.16, 3.2.2.9 | 3037_gene | -
rxn00143_c0: S-Adenosyl-L-homocysteine homocysteinylribohydrolase | H2O + S-Adenosyl-homocysteine ⇌ Adenine + S-Ribosylhomocysteine | cytosol | 3.2.2.9 | 3037_gene | -
rxn01304_c0: Succinyl-CoA:L-homoserine O-succinyltransferase | Succinyl-CoA + L-Homoserine → CoA + O-Succinyl-L-homoserine | cytosol | 2.3.1.46 | 1084_gene | -
rxn00141_c0: S-Adenosyl-L-homocysteine hydrolase | H2O + S-Adenosyl-homocysteine → Homocysteine + Adenosine | cytosol | 3.3.1.1 | - | -
rxn03052_c0: 5-Methyltetrahydropteroyltri-L-glutamate:L-homocysteine S-methyltransferase | Homocysteine + 5-Methyltetrahydropteroyltri-L-glutamate ⇌ L-Methionine + Tetrahydropteroyltri-L-glutamate | cytosol | 2.1.1.14 | 2265_gene | -
rxn06077_c0: L-methionine:oxidized-thioredoxin S-oxidoreductase | H2O + L-Methionine + trdox ⇌ L-Methionine S-oxide + trdrd | cytosol | 1.8.4.13, 1.8.4.14 | (3315_gene and 2968_gene) or 1942_gene | -
rxn00693_c0: 5-Methyltetrahydrofolate:L-homocysteine S-methyltransferase | Homocysteine + 5-Methyltetrahydrofolate ⇌ L-Methionine + Tetrahydrofolate | cytosol | 2.1.1.13 | 1086_gene and 1085_gene | -
rxn00126_c0: ATP:L-methionine S-adenosyltransferase | H2O + ATP + L-Methionine → Phosphate + PPi + S-Adenosyl-L-methionine + H+ | cytosol | 2.5.1.6 | - | -
rxn01906_c0: 3-Sulfino-L-alanine:2-oxoglutarate aminotransferase | 2-Oxoglutarate + 3-Sulfinoalanine → L-Glutamate + 3-Sulfinopyruvate | cytosol | 2.6.1.1 | - | -